AGORA2 Actinobacillus pleuropneumoniae serovar 10 str D13039: Methionine and cysteine metabolism
Organism: Actinobacillus pleuropneumoniae serovar 10 str D13039
29 reactions and 36 genes.

- Acetyl-CoA + L-homoserine ⇌ O-Acetyl-L-homoserine + Coenzyme A in the cytosol. homoserine O-trans-acetylase (EC 2.3.1.31), encoded by 754259.3.503.peg.
- O-Acetyl-L-homoserine + Hydrogen sulfide → Acetate + proton + L-homocysteine in the cytosol. O-acetylhomoserine (thiol)-lyase (EC 2.5.1.49), encoded by 754259.3.731.peg.
- O-Acetyl-L-homoserine + Reduced thioredoxin + thiosulfate(2-) ⇌ Acetate + proton + L-homocysteine + Sulfite + Oxidized thioredoxin in the cytosol. O-Acetyl-L-homoserine acetate-lyase (EC 2.5.1.49), encoded by APPSER10_RS03505.
- O-Acetyl-L-serine + Reduced thioredoxin + thiosulfate(2-) ⇌ Acetate + L-cysteine + proton + Sulfite + Oxidized thioredoxin in the cytosol. cysteine synthase (Thiosulfate) (EC 2.5.1.47), encoded by APPSER10_RS01365.
- L-cysteine + Water → Hydrogen sulfide + Ammonium + Pyruvate in the cytosol. Cysteine Desulfhydrase (EC 4.4.1.1), encoded by WP_005611464.1 or APPSER10_RS01740.
- O-Acetyl-L-serine + Hydrogen sulfide → Acetate + L-cysteine + proton in the cytosol. cysteine synthase (EC 2.5.1.47), encoded by 754259.3.282_5.peg.
- 2-Oxoglutarate + L-cysteine ⇌ L-glutamate + 3-mercaptopyruvate in the cytosol. Cysteine Transaminase (EC 2.6.1.1, 2.6.1.3), encoded by WP_005602237.1.
- 3-mercaptopyruvate + Sulfite → Pyruvate + thiosulfate(2-) in the cytosol. 3-Mercaptopyruvate:Cyanide Sulfurtransferase (EC 2.8.1.2), encoded by WP_005603309.1 or APPSER10_RS00720.
- 3-Sulfolactate ⇌ proton + Pyruvate + Sulfite in the cytosol. 3-sulfolactate bisulfite-lyase, encoded by WP_012478300.1 or APPSER10_RS01040.
- 3-Mercaptolactate + Nicotinamide adenine dinucleotide ⇌ proton + 3-mercaptopyruvate + Nicotinamide adenine dinucleotide - reduced in the cytosol. 3-Mercaptolactate:NAD+ Oxidoreductase (EC 1.1.1.27), encoded by APPSER10_RS09640.
- hydrogen cyanide + 3-mercaptopyruvate → proton + Pyruvate + thiocyanate in the cytosol. 3-Mercaptopyruvate Sulfurtransferase (EC 2.8.1.2), encoded by WP_005603309.1 or APPSER10_RS00720.
- O-Acetyl-L-homoserine + L-cysteine → Acetate + L-cystathionine + proton in the cytosol. O-Acetyl-L-homoserine succinate-lyase (adding cysteine) (EC 2.5.1.48), encoded by 754259.3.711.peg.
- L-cystathionine + Water → L-homocysteine + Ammonium + Pyruvate in the cytosol. cystathionine b-lyase (EC 4.4.1.8), encoded by 754259.3.360_18.peg.
- L-homocysteine + L-serine → L-cystathionine + Water in the cytosol. Cystathionine Beta-Synthase (EC 4.2.1.22), encoded by 754259.3.282_5.peg.
- L-cysteine + O-Succinyl-L-homoserine ⇌ L-cystathionine + proton + Succinate in the cytosol. O-succinylhomoserine lyase reversible (EC 4.2.99.9), encoded by APPSER10_RS03415 or WP_043995078.1.
- S-Adenosyl-L-methionine + L-homocysteine → S-Adenosyl-L-homocysteine + proton + L-methionine in the cytosol. homocysteine S-methyltransferase (EC 2.1.1.10), encoded by 754259.3.1139.peg.
- 5 Methyltetrahydropteroyltri L glutamate + S-Adenosyl-L-homocysteine + proton ⇌ S-Adenosyl-L-methionine + Tetrahydropteroyltri L glutamate in the cytosol. Methyltransferase (EC 2.1.1.-), encoded by APPSER10_RS05900 or WP_005611461.1.
- 3 S-Adenosyl-L-methionine ⇌ 3 5-Methylthioadenosine + 4 proton + Nicotianamine in the cytosol. S-adenosyl-L-methionine:S-adenosyl-L-methionine 3-amino-3-carboxypropyltransferase, encoded by APPSER10_RS01365.
- S-Adenosyl-L-homocysteine + Water ⇌ Adenine + S-Ribosyl-L-homocysteine in the cytosol. S-adenosylhomocysteine nucleosidase reversible (EC 3.2.2.9), encoded by APPSER10_RS08420 and APPSER10_RS08420.
- S-Ribosyl-L-homocysteine → 4,5-dihydroxy-2,3-pentanedione + L-homocysteine in the cytosol. S-ribosylhomocysteine cleavage enzyme (EC 4.4.1.21), encoded by luxS [WP_005598178.1] or APPSER10_RS06185.
- L-homocysteine + S-Methyl-L-methionine → proton + 2 L-methionine in the cytosol. Homocysteine Methyltransferase (EC 2.1.1.10), encoded by APPSER10_RS05495 or WP_005612495.1.
- ATP + Water + L-methionine → S-Adenosyl-L-methionine + hydrogenphosphate + Diphosphate in the cytosol. Methionine Adenosyltransferase (EC 2.5.1.6), encoded by APPSER10_RS05490.
- L-Methionine Sulfoxide + Reduced thioredoxin ⇌ Water + L-methionine + Oxidized thioredoxin in the cytosol. L-methionine-S-oxide reductase, reversible (EC 1.8.4.13, 1.8.4.14), encoded by APPSER10_RS05190.
- 5 Methyltetrahydropteroyltri L glutamate + L-homocysteine → L-methionine + Tetrahydropteroyltri L glutamate in the cytosol. 5 methyltetrahydropteroyltriglutamate homocysteine S methyltransferase (EC 2.1.1.14), encoded by 754259.3.1215_18.peg or 754259.3.359_20.peg or 754259.3.915_20.peg.
- Hydrogen sulfide + O-Succinyl-L-homoserine → proton + L-homocysteine + Succinate in the cytosol. O-succinylhomoserine lyase (H2S), irreversible (EC 4.2.99.9), encoded by APPSER10_RS03505.
- Phosphoadenosine phosphosulfate + Reduced thioredoxin → 2 proton + adenosine 3,5-bismonophosphate(4-) + Sulfite + Oxidized thioredoxin in the cytosol. RE3009C, encoded by (APPSER10_RS09610 and APPSER10_RS09610) or WP_043995156.1.
- Acetyl-CoA + L-serine → O-Acetyl-L-serine + Coenzyme A in the cytosol. Serine acetyltransferase (EC 2.3.1.30), encoded by 754259.3.1578_1.peg or 754259.3.1653_2.peg or 754259.3.967_2.peg.
- Water + O-Succinyl-L-homoserine → 2-Oxobutanoate + proton + Ammonium + Succinate in the cytosol. O-succinylhomoserine lyase (elimination), encoded by APPSER10_RS03415 or WP_043995078.1.
- L-serine → Ammonium + Pyruvate in the cytosol. L-Serine Ammonia-Lyase Ec:4.3.1.17, encoded by APPSER10_RS04445 and APPSER10_RS04445.